blankName (saracardoso/Metabolic_Models): Galactose metabolism
Organism: Homo sapiens
21 reactions and 29 genes.

1. MAR04130, EC 2.7.1.6
   ATP + galactose -> ADP + alpha-D-galactose-1-phosphate + H+  (cytosol)
   Genes: GALK1 or GALK2
   MetaNetX MNXR99985

2. MAR04131, EC 2.7.7.12
   glucose-1-phosphate + UDP-galactose <-> alpha-D-galactose-1-phosphate + UDP-glucose  (cytosol)
   Genes: GALT
   KEGG R00955; MetaNetX MNXR105090

3. MAR08767, EC 2.7.7.12
   alpha-D-galactose-1-phosphate + H+ + UTP -> PPi + UDP-galactose  (cytosol)
   Genes: GALT
   KEGG R00502; MetaNetX MNXR100027

4. MAR04128, EC 5.1.3.2
   UDP-galactose <-> UDP-glucose  (cytosol)
   Genes: GALE
   Evidence: PMID 191453, 845161
   KEGG R00291; MetaNetX MNXR105057

5. MAR04132, EC 2.7.7.12
   galactose-1-phosphate + UDP-glucose -> glucose-1-phosphate + UDP-galactose  (cytosol)
   Genes: GALT
   Evidence: PMID 10993714
   KEGG R00955; MetaNetX MNXR105090

6. MAR03944, EC 2.7.7.9
   glucose-1-phosphate + H+ + UTP -> PPi + UDP-glucose  (cytosol)
   Genes: UGP2
   Evidence: PMID 223665, 4433565, 4436332, 6318818, 6320876, 8612650
   KEGG R00289; MetaNetX MNXR100022

7. MAR04303, EC 3.2.1.10, 3.2.1.20, 3.2.1.48
   H2O + sucrose -> fructose + glucose  (extracellular)
   Genes: SI or GAA or GANC or MGAM
   Evidence: PMID 12055199
   KEGG R00801; MetaNetX MNXR104638

8. MAR04832, EC 3.2.1.23
   3-keto-beta-D-galactose + glucose -> 3-ketolactose + H2O  (extracellular)
   Genes: LCT and GLB1L and GLB1 and TMPPE
   Evidence: PMID 3109378
   KEGG R04783; MetaNetX MNXR105374, MNXR109113 Closed in the default model.

9. MAR04831, EC 1.1.99.13
   lactose + NAD+ <-> 3-ketolactose + H+ + NADH  (extracellular)
   KEGG R01680; MetaNetX MNXR107115

10. MAR04414, EC 2.7.1.6
   ATP + galactose -> ADP + galactose-1-phosphate + H+  (cytosol)
   Genes: GALK1 or GALK2 or FAM227B
   Evidence: PMID 8908517
   KEGG R01092; MetaNetX MNXR99985

11. MAR04415, EC 3.2.1.23, 3.2.1.108
   H2O + lactose -> galactose + glucose  (extracellular)
   Genes: LCT and GLB1L and GLB1 and TMPPE
   Evidence: PMID 6786877
   KEGG R01100; MetaNetX MNXR101000 Closed in the default model.

12. MAR04416, EC 3.2.1.22, 3.2.1.23
   galactosylglycerol + H2O -> galactose + glycerol  (extracellular)
   Genes: GLA or GLB1 or RPL36A
   Evidence: PMID 3569296
   KEGG R01104; MetaNetX MNXR100115 Closed in the default model.

13. MAR07674, EC 2.4.1.22
   glucose + UDP-galactose -> H+ + lactose + UDP  (Golgi apparatus)
   Genes: B4GALT1 or B4GALT2 or LALBA
   KEGG R00503; MetaNetX MNXR105080 Closed in the default model.

14. MAR08761, EC 2.7.1.3
   ATP + D-tagatose -> ADP + D-tagatose-6-phosphate + H+  (cytosol)
   Genes: KHK
   KEGG R02927; MetaNetX MNXR100938 Closed in the default model.

15. MAR04775, EC 2.7.1.11
   D-tagatose-6-phosphate + ITP -> H+ + IDP + tagatose-1,6-bisphosphate  (cytosol)
   Genes: PFKP or PFKL or PFKM
   Evidence: PMID 131802, 1810251
   KEGG R03239; MetaNetX MNXR105356, MNXR108041 Closed in the default model.

16. MAR04774, EC 2.7.1.11
   CDP + H+ + tagatose-1,6-bisphosphate -> CTP + D-tagatose-6-phosphate  (cytosol)
   Genes: PFKP or PFKL or PFKM
   Evidence: PMID 131802, 1810251, 193556, 2987258, 6091737
   KEGG R03237; MetaNetX MNXR105355, MNXR108039 Closed in the default model.

17. MAR08762, EC 4.1.2.13
   D-tagatose-6-phosphate -> DHAP + glyceraldehyde  (cytosol)
   Genes: ALDOC or ALDOB or ALDOA or LOC112694756
   MetaNetX MNXR99466 Closed in the default model.

18. MAR08764, EC 3.2.1.108
   H2O + lactose -> galactose + glucose  (lysosome)
   Genes: LCT
   KEGG R06114; MetaNetX MNXR101000 Closed in the default model.

19. MAR08766, EC 1.1.1.21
   galactose + H+ + NADPH <-> galactitol + NADP+  (cytosol)
   Genes: AKR1B1 or AKR1B10
   KEGG R01095; MetaNetX MNXR100012

20. Ketohexokinase (D-Tagatose) (MAR01472), EC 2.7.1.3
   ATP + D-tagatose -> ADP + H+ + D-Tagatose 1-Phosphate  (cytosol)
   Genes: KHK
   Evidence: PMID 2996495, 6284103, 6298387
   MetaNetX MNXR100938 Closed in the default model.

21. D-Tagatose 1-Phosphate D-Glyceraldehyde-3-Phosphate-Lyase (MAR01038), EC 4.1.2.13
   D-Tagatose 1-Phosphate -> DHAP + glyceraldehyde  (cytosol)
   Genes: ALDOB
   Evidence: PMID 2996495, 6284103, 6298387
   MetaNetX MNXR99463 Closed in the default model.

Genes: UGP2, GALE, GALK1, GALK2, GALT, SI, GAA, GANC, MGAM, FAM227B, LCT, GLB1L, GLB1, TMPPE, GLA, RPL36A, PFKP, PFKL, PFKM, B4GALT1, B4GALT2, LALBA, KHK, ALDOC, ALDOB, ALDOA, LOC112694756, AKR1B1, AKR1B10